pentose phosphate pathway (non-oxidative branch) II in an organism or community that the file does not name
Subsystem of HB (cumbof/muODE), a genome-scale metabolic model of an organism or community that the file does not name. It holds 6 reactions and 2 genes.

1. diphosphate:D-fructose-6-phosphate 1-phosphotransferase, EC 2.7.1.90
   PPi + D-fructose-6-phosphate -> Phosphate + H+ + D-fructose-1,6-bisphosphate  (cytosol)
   Genes: DS996841_1_709

2. D-fructose-1,6-bisphosphate D-glyceraldehyde-3-phosphate-lyase (glycerone-phosphate-forming), EC 4.1.2.13
   D-fructose-1,6-bisphosphate <-> Glycerone-phosphate + Glyceraldehyde3-phosphate  (cytosol)
   Genes: DS996841_1_637

3. Sedoheptulose 1,7-bisphosphate D-glyceraldehyde-3-phosphate-lyase, EC 4.1.2.13
   Sedoheptulose 1,7-bisphosphate <-> Glycerone-phosphate + D-Erythrose4-phosphate  (cytosol)
   Genes: DS996841_1_637

4. D-Fructose 1-phosphate D-glyceraldehyde-3-phosphate-lyase, EC 4.1.2.13
   D-fructose-1-phosphate <-> Glycerone-phosphate + D-Glyceraldehyde  (cytosol)
   Genes: DS996841_1_637

5. beta-D-fructose-1,6-bisphosphate D-glyceraldehyde-3-phosphate-lyase (glycerone-phosphate-forming), EC 4.1.2.13
   1,6-di-O-phosphonato-beta-D-fructofuranose <-> Glycerone-phosphate + Glyceraldehyde3-phosphate  (cytosol)
   Genes: DS996841_1_637

6. diphosphate:beta-D-fructose-6-phosphate 1-phosphotransferase, EC 2.7.1.90
   PPi + 6-O-phosphonato-beta-D-fructofuranose -> Phosphate + H+ + 1,6-di-O-phosphonato-beta-D-fructofuranose  (cytosol)
   Genes: DS996841_1_709